iCTH665 (maranasgroup/iCTH669): NAD Metabolism
Organism: an organism or community that the file does not name
4 reactions and 5 genes.
The model file names no subsystems; reactions are grouped by the subsystem or pathway that their identifiers have in BiGG, VMH, KEGG or MetaCyc, so a group may be only a fragment of its pathway.

1. Nicotinate-mononucleotide adenylyltransferase, EC 6.3.5.1
   ATP_c + Deamido NAD c + L Glutamine c + H2O_c → AMP_c + L Glutamate c + H plus c + NAD_c + PPi_c  (cytosol)
   Genes: GenBank_NAD+_synthetase_Clo1313_1901

2. Purine nucleoside phosphorylase, EC 2.4.2.1
   Phosphate_c + N Ribosylnicotinamide c ⇌ H plus c + Nicotinamide_c + Ribose 1 phosphate c  (cytosol)
   Genes: GenBank_protein_of_unknown_function_DUF152_Clo1313_1306 or GenBank_purine_nucleoside_phosphorylase_I,_inosine_and_guanosine__specific_Clo1313_1056 or GenBank_purine_nucleoside_phosphorylase_Clo1313_2341

3. Nucleotide phosphatase, EC 2.4.2.1
   Nicotinate D ribonucleoside c + Phosphate_c ⇌ H plus c + Niacin_c + Ribose 1 phosphate c  (cytosol)
   Genes: GenBank_protein_of_unknown_function_DUF152_Clo1313_1306 or GenBank_purine_nucleoside_phosphorylase_I,_inosine_and_guanosine__specific_Clo1313_1056 or GenBank_purine_nucleoside_phosphorylase_Clo1313_2341

4. Nicotinate D-ribonucleotide synthase (ATP), EC 2.7.1.173
   ATP_c + Nicotinate D ribonucleoside c → ADP_c + H plus c + Nicotinate ribonucleotide c  (cytosol)
   Genes: GenBank_serine/threonine_protein_kinase_with_PASTA_sensors_Clo1313_1663